Path2Models BMID000000140845: Aflatoxin biosynthesis
Organism: Bartonella henselae (strain ATCC 49882 / Houston 1)
1 reaction and 4 genes.
The model assigns no subsystems; reactions are grouped by the KEGG pathway of their KEGG reaction, so a group may be only a fragment of its pathway. Arrows are two-way because the pipeline did not curate directions.

- H(+) + malonyl-CoA(5-) + ADP + phosphate ⇌ acetyl-CoA(4-) + ATP + bicarbonate in the intracellular. Acetyl-CoA:carbon-dioxide ligase (ADP-forming) (EC 6.4.1.2), encoded by BH00340 or BH08050 or BH08060 or BH16340.

Genes: BH00340, BH08050, BH08060, BH16340